A KEGG organism pathway
Organism: Methylocystis parvus (Prokaryotes > Bacteria > Alphaproteobacteria > Methylocystis)
The steps and any description are KEGG's general ones. This genome's genes are matched to them by orthology.
Only part of this genome's gene assignments is listed here. (part 5 of 7)

Reaction sequence 80 (genes listed for only part of it)
2) D-Arabinose 5-phosphate <=> 3-Deoxy-D-manno-octulosonate 8-phosphate. 3-Deoxy-D-manno-octulosonate 8-phosphate + Orthophosphate <=> Phosphoenolpyruvate + D-Arabinose 5-phosphate + H2O (R03254, EC 2.5.1.55). Catalysed by 2-dehydro-3-deoxyphosphooctonate aldolase (KDO 8-P synthase): kdsA (F7D14_02410).
3) 3-Deoxy-D-manno-octulosonate 8-phosphate <=> 3-Deoxy-D-manno-octulosonate. Reaction R03350.
4) 3-Deoxy-D-manno-octulosonate <=> CMP-3-deoxy-D-manno-octulosonate. CTP + 3-Deoxy-D-manno-octulosonate <=> Diphosphate + CMP-3-deoxy-D-manno-octulosonate (R03351, EC 2.7.7.38). Catalysed by 3-deoxy-manno-octulosonate cytidylyltransferase (CMP-KDO synthetase): F7D14_18440.

Reaction sequence 81 (genes listed for only part of it)
1) Triacylglycerol <=> 1,2-Diacyl-sn-glycerol. Triacylglycerol + H2O <=> 1,2-Diacyl-sn-glycerol + Fatty acid (R02250, EC 3.1.1.3). Catalysed by triacylglycerol lipase: F7D14_15435.
2) 1,2-Diacyl-sn-glycerol <=> 1-Acylglycerol. 1,2-Diacyl-sn-glycerol + H2O <=> 1-Acylglycerol + Fatty acid (R02687, EC 3.1.1.3). Catalysed by triacylglycerol lipase: F7D14_15435.
3) 1-Acylglycerol <=> Glycerol. Reaction R01351.

Reaction sequence 82
1) Ammonia <=> Hydroxylamine. Ammonia + Oxygen + Ubiquinol <=> Hydroxylamine + H2O + Ubiquinone (R00148, EC 1.14.99.39). Catalysed by methane/ammonia monooxygenase subunit B: F7D14_03100, F7D14_11660, F7D14_16690; methane/ammonia monooxygenase subunit C: F7D14_03110, F7D14_04420, F7D14_05030, F7D14_11670, F7D14_16700, F7D14_17670, F7D14_17815.
2) Hydroxylamine <=> Nitrite. Hydroxylamine + H2O + 4 Ferricytochrome c <=> Nitrite + 4 Ferrocytochrome c + 5 H+ (R10164, EC 1.7.2.6). Catalysed by hydroxylamine dehydrogenase: F7D14_18670.

Reaction sequence 83
1) Starch <=> D-Glucose 1-phosphate. Starch + Orthophosphate <=> Amylose + D-Glucose 1-phosphate (R02111, EC 2.4.1.1). Catalysed by glycogen phosphorylase: F7D14_03780; glycogen debranching enzyme: glgX (F7D14_06690).
2) D-Glucose 1-phosphate <=> D-Glucose 6-phosphate (R08639, EC 5.4.2.2). Catalysed by phosphoglucomutase: F7D14_13095; phosphomannomutase / phosphoglucomutase: F7D14_14180.

Reaction sequence 84 (genes listed for only part of it)
1) GMP <=> Guanosine. GMP + H2O <=> Guanosine + Orthophosphate (R01227, EC 3.1.3.5). Catalysed by 5'/3'-nucleotidase: surE.
2) Guanosine <=> Guanine. Guanosine + Orthophosphate <=> Guanine + alpha-D-Ribose 1-phosphate (R02147, EC 2.4.2.1). Catalysed by purine-nucleoside phosphorylase: F7D14_17480; purine-nucleoside/S-methyl-5'-thioadenosine phosphorylase / adenosine deaminase: pgeF.
3) Guanine <=> Xanthine. Reaction R01676.
4) Xanthine <=> Urate. Reaction R02103 or R02107.

Reaction sequence 85 (genes listed for only part of it)
1) S,S-Dimethyl-beta-propiothetin <=> 3-(Methylthio)propanoate. Reaction R10333.
2) 3-(Methylthio)propanoate <=> 3-(Methylthio)propanoyl-CoA. ATP + 3-(Methylthio)propanoate + CoA <=> AMP + Diphosphate + 3-(Methylthio)propanoyl-CoA (R10820, EC 6.2.1.44). Catalysed by 3-(methylthio)propionyl---CoA ligase: F7D14_15205.
3) 3-(Methylthio)propanoyl-CoA <=> 3-(Methylthio)acryloyl-CoA. 3-(Methylthio)propanoyl-CoA + Acceptor <=> 3-(Methylthio)acryloyl-CoA + Reduced acceptor (R11130, EC 1.3.99.41). Catalysed by 3-(methylsulfanyl)propanoyl-CoA dehydrogenase: F7D14_10570, F7D14_18830.
4) 3-(Methylthio)acryloyl-CoA <=> Methanethiol + Acetaldehyde. Reaction R10936.

Further reactions
* 2-Hydroxymuconate <=> gamma-Oxalocrotonate (R03966, EC 5.3.2.6). Catalysed by 4-oxalocrotonate tautomerase: F7D14_14065.
* 2-Hydroxy-5-methyl-cis,cis-muconate <=> 2-Oxo-5-methyl-cis-muconate (R05389, EC 5.3.2.6). Catalysed by 4-oxalocrotonate tautomerase: F7D14_14065.
* Pyruvate <=> Phosphoenolpyruvate. ATP + Pyruvate + H2O <=> AMP + Phosphoenolpyruvate + Orthophosphate (R00199, EC 2.7.9.2). Catalysed by pyruvate, water dikinase: ppsA (F7D14_03725).
* 2-Oxoglutarate + Acetyl-CoA <=> (R)-2-Hydroxybutane-1,2,4-tricarboxylate. Acetyl-CoA + H2O + 2-Oxoglutarate <=> (R)-2-Hydroxybutane-1,2,4-tricarboxylate + CoA (R00271, EC 2.3.3.14). Catalysed by homocitrate synthase NifV: nifV (F7D14_08630), nifV (F7D14_19185).
* 2-Oxoglutarate <=> L-Glutamate. L-Glutamate + NADP+ + H2O <=> 2-Oxoglutarate + Ammonia + NADPH + H+ (R00248, EC 1.4.1.13, 1.4.1.3). Catalysed by glutamate dehydrogenase (NAD(P)+): F7D14_10450; glutamate synthase (NADPH) small chain: F7D14_16430.
* 5'-Methylthioadenosine <=> S-Methyl-5-thio-D-ribose 1-phosphate. 5'-Methylthioadenosine + Orthophosphate <=> Adenine + S-Methyl-5-thio-D-ribose 1-phosphate (R01402, EC 2.4.2.28). Catalysed by 5'-methylthioadenosine phosphorylase: F7D14_07690; purine-nucleoside/S-methyl-5'-thioadenosine phosphorylase / adenosine deaminase: pgeF.
* S-Methyl-5-thio-D-ribose 1-phosphate <=> S-Methyl-5-thio-D-ribulose 1-phosphate (R04420, EC 5.3.1.23). Catalysed by methylthioribose-1-phosphate isomerase: mtnA (F7D14_00850).
* Geranylgeranyl diphosphate <=> Prephytoene diphosphate. 2 Geranylgeranyl diphosphate <=> Diphosphate + Prephytoene diphosphate (R02065, EC 2.5.1.32). Catalysed by 15-cis-phytoene synthase: F7D14_19495.
* Prephytoene diphosphate <=> 15-cis-Phytoene. Prephytoene diphosphate <=> Diphosphate + 15-cis-Phytoene (R04218, EC 2.5.1.32). Catalysed by 15-cis-phytoene synthase: F7D14_19495.
* (5S,6S)-6-Amino-5-hydroxycyclohexa-1,3-diene-1-carboxylate <=> (1R,6S)-6-Amino-5-oxocyclohex-2-ene-1-carboxylate (R09707, EC 5.3.3.17). Catalysed by trans-2,3-dihydro-3-hydroxyanthranilate isomerase: F7D14_06815.
* 5-Oxopentanoate <=> Glutarate. 5-Oxopentanoate + NAD+ + H2O <=> Glutarate + NADH + H+ (R02401, EC 1.2.1.20). Catalysed by succinate-semialdehyde dehydrogenase / glutarate-semialdehyde dehydrogenase: F7D14_17415.
* D-Lysine <=> 6-Amino-2-oxohexanoate (R13034). Catalysed by D-lysine oxidase: F7D14_02935.
* alpha-D-Glucose 6-phosphate <=> beta-D-Glucose 6-phosphate (R02739, EC 5.3.1.9). Catalysed by glucose-6-phosphate isomerase: F7D14_00830.
* 2-Phosphoglycolate <=> Glycolate. 2-Phosphoglycolate + H2O <=> Glycolate + Orthophosphate (R01334, EC 3.1.3.18). Catalysed by phosphoglycolate phosphatase: F7D14_10340.
* Glycolate + Oxygen <=> Glyoxylate + Hydrogen peroxide (R00475, EC 1.1.3.15). Catalysed by glycolate dehydrogenase FAD-linked subunit: F7D14_01195; glycolate dehydrogenase FAD-binding subunit: glcE (F7D14_01190); glycolate dehydrogenase iron-sulfur subunit: glcF (F7D14_01185).
* Glyoxylate + L-Glutamate <=> 2-Oxoglutarate + Glycine. Glycine + 2-Oxoglutarate <=> Glyoxylate + L-Glutamate (R00372, EC 2.6.1.44). Catalysed by alanine-glyoxylate transaminase / serine-glyoxylate transaminase / serine-pyruvate transaminase: F7D14_09140.
* Glyoxylate <=> Glycine. L-Alanine + Glyoxylate <=> Pyruvate + Glycine (R00369, EC 2.6.1.44). Catalysed by alanine-glyoxylate transaminase / serine-glyoxylate transaminase / serine-pyruvate transaminase: F7D14_09140.
* D-Ribulose 1-phosphate <=> Glycerone phosphate. D-Ribulose 1-phosphate <=> Glycerone phosphate + Glycolaldehyde (R12696, EC 4.1.2.17). Catalysed by L-fuculose-phosphate aldolase: F7D14_00855.
* Demethylmenaquinol <=> Menaquinol. Demethylmenaquinol + S-Adenosyl-L-methionine <=> Menaquinol + S-Adenosyl-L-homocysteine (R09736, EC 2.1.1.163). Catalysed by demethylmenaquinone methyltransferase / 2-methoxy-6-polyprenyl-1,4-benzoquinol methylase: ubiE (F7D14_03285).
* 4-Hydroxybenzoate + all-trans-Polyprenyl diphosphate <=> 4-Hydroxy-3-polyprenylbenzoate. all-trans-Polyprenyl diphosphate + 4-Hydroxybenzoate <=> 4-Hydroxy-3-polyprenylbenzoate + Diphosphate (R05000, EC 2.5.1.39). Catalysed by 4-hydroxybenzoate polyprenyltransferase: F7D14_12440.
* 2-Polyprenyl-6-hydroxyphenol <=> 2-Polyprenyl-6-methoxyphenol. 2-Polyprenyl-6-hydroxyphenol + S-Adenosyl-L-methionine <=> 2-Polyprenyl-6-methoxyphenol + S-Adenosyl-L-homocysteine (R08769, EC 2.1.1.222). Catalysed by 2-polyprenyl-6-hydroxyphenyl methylase / 3-demethylubiquinone-9 3-methyltransferase: ubiG (F7D14_17395).
* 2-Methoxy-6-all-trans-polyprenyl-1,4-benzoquinol <=> 5-Methoxy-2-methyl-3-(all-trans-polyprenyl)benzene-1,4-diol. S-Adenosyl-L-methionine + 2-Methoxy-6-all-trans-polyprenyl-1,4-benzoquinol <=> S-Adenosyl-L-homocysteine + 5-Methoxy-2-methyl-3-(all-trans-polyprenyl)benzene-1,4-diol (R09737, EC 2.1.1.201). Catalysed by demethylmenaquinone methyltransferase / 2-methoxy-6-polyprenyl-1,4-benzoquinol methylase: ubiE.
* 3-Demethylubiquinol <=> Ubiquinol. S-Adenosyl-L-methionine + 3-Demethylubiquinol <=> S-Adenosyl-L-homocysteine + Ubiquinol (R12657, EC 2.1.1.64). Catalysed by 2-polyprenyl-6-hydroxyphenyl methylase / 3-demethylubiquinone-9 3-methyltransferase: ubiG.
* 5-Carboxy-2-pentenoyl-CoA <=> (3S)-3-Hydroxyadipyl-CoA. 5-Carboxy-2-pentenoyl-CoA + H2O <=> (3S)-3-Hydroxyadipyl-CoA (R06942, EC 4.2.1.17). Catalysed by enoyl-CoA hydratase: F7D14_00015; 3-hydroxyacyl-CoA dehydrogenase / enoyl-CoA hydratase / 3-hydroxybutyryl-CoA epimerase: F7D14_10560.
* (3S)-3-Hydroxyadipyl-CoA <=> 3-Oxoadipyl-CoA. (3S)-3-Hydroxyadipyl-CoA + NAD+ <=> 3-Oxoadipyl-CoA + NADH + H+ (R06941, EC 1.1.1.157, 1.1.1.35). Catalysed by 3-hydroxybutyryl-CoA dehydrogenase: F7D14_06155; 3-hydroxyacyl-CoA dehydrogenase / enoyl-CoA hydratase / 3-hydroxybutyryl-CoA epimerase: F7D14_10560.
* Coproporphyrin III <=> Fe-coproporphyrin III. Fe-coproporphyrin III + 2 H+ <=> Coproporphyrin III + Fe2+ (R11329, EC 4.99.1.9). Catalysed by protoporphyrin/coproporphyrin ferrochelatase: F7D14_09315.
* (Z)-But-2-ene-1,2,3-tricarboxylate <=> (2S,3R)-3-Hydroxybutane-1,2,3-tricarboxylate. (2S,3R)-3-Hydroxybutane-1,2,3-tricarboxylate <=> (Z)-But-2-ene-1,2,3-tricarboxylate + H2O (R04425, EC 4.2.1.99). Catalysed by aconitate hydratase A / 2-methylisocitrate dehydratase: acnA.
* Oxaloacetate <=> L-Aspartate. L-Aspartate + 2-Oxoglutarate <=> Oxaloacetate + L-Glutamate (R00355, EC 2.6.1.1). Catalysed by aspartate aminotransferase: F7D14_16655.
* CO2 <=> Formylmethanofuran. Formylmethanofuran + 2 Oxidized ferredoxin + H2O <=> Methanofuran + 2 Reduced ferredoxin + CO2 + 2 H+ (R03015, EC 1.2.7.12). Catalysed by formylmethanofuran dehydrogenase subunit A: F7D14_18750; formylmethanofuran dehydrogenase subunit B: F7D14_18755; formylmethanofuran dehydrogenase subunit C: F7D14_18740.
* Formylmethanofuran <=> 5-Formyl-5,6,7,8-tetrahydromethanopterin. Formylmethanofuran + 5,6,7,8-Tetrahydromethanopterin <=> Methanofuran + 5-Formyl-5,6,7,8-tetrahydromethanopterin (R03390, EC 2.3.1.101). Catalysed by formylmethanofuran--tetrahydromethanopterin N-formyltransferase: fhcD (F7D14_18745).
* 5-Formyl-5,6,7,8-tetrahydromethanopterin <=> 5,10-Methenyltetrahydromethanopterin. 5,10-Methenyltetrahydromethanopterin + H2O <=> 5-Formyl-5,6,7,8-tetrahydromethanopterin + H+ (R03464, EC 3.5.4.27). Catalysed by methenyltetrahydromethanopterin cyclohydrolase: F7D14_05050.
* Glycine <=> 5-Aminolevulinate. Succinyl-CoA + Glycine <=> 5-Aminolevulinate + CoA + CO2 (R00830, EC 2.3.1.37). Catalysed by 5-aminolevulinate synthase: hemA (F7D14_06175).
* Sirohydrochlorin <=> Siroheme. Siroheme + 2 H+ <=> Fe2+ + Sirohydrochlorin (R02864, EC 4.99.1.4). Catalysed by uroporphyrin-III C-methyltransferase / precorrin-2 dehydrogenase / sirohydrochlorin ferrochelatase: cobA.
* N-Acetyl-L-citrulline <=> L-Citrulline. N-Acetyl-L-citrulline + H2O <=> Acetate + L-Citrulline (R09107, EC 3.5.1.16). Catalysed by acetylornithine deacetylase: argE.
* Anthraniloyl-CoA <=> 2-Methylquinolin-4-ol. Anthraniloyl-CoA + 2 Malonyl-CoA <=> 2-Methylquinolin-4-ol + 3 CO2 + 3 CoA (R12049, EC 2.3.1.-). Catalysed by acyl carrier protein: F7D14_05910.
* Indoleglycerol phosphate <=> Indole. Indoleglycerol phosphate <=> Indole + D-Glyceraldehyde 3-phosphate (R02340, EC 4.2.1.20). Catalysed by tryptophan synthase alpha chain: F7D14_11900; tryptophan synthase beta chain: trpB.
* Nitrogen <=> Ammonia. 16 ATP + Nitrogen + 8 Reduced ferredoxin + 8 H+ + 16 H2O <=> 16 Orthophosphate + 16 ADP + 8 Oxidized ferredoxin + 2 Ammonia + Hydrogen (R05185, EC 1.18.6.1). Catalysed by nitrogenase molybdenum-iron protein alpha chain: nifD (F7D14_19125); nitrogenase iron protein NifH: nifH (F7D14_08695), nifH (F7D14_19120); nitrogenase molybdenum-iron protein beta chain: nifK (F7D14_19130).
* Nitrogen <=> Ammonia. 12 Reduced ferredoxin + 12 H+ + Nitrogen + 40 ATP + 40 H2O <=> 12 Oxidized ferredoxin + 3 Hydrogen + 2 Ammonia + 40 ADP + 40 Orthophosphate (R12084, EC 1.18.6.2). Catalysed by vanadium-dependent nitrogenase alpha chain: vnfD (F7D14_08705); vanadium-dependent nitrogenase beta chain: F7D14_08715; vanadium nitrogenase delta subunit: vnfG (F7D14_08710).
* Nitric oxide <=> Nitrous oxide. 2 Nitric oxide + 2 Ferrocytochrome c + 2 H+ <=> Nitrous oxide + 2 Ferricytochrome c + H2O (R00294, EC 1.7.2.5). Catalysed by nitric oxide reductase subunit B: F7D14_08990.
* Acetate <=> Acetyl-CoA. ATP + Acetate + CoA <=> AMP + Diphosphate + Acetyl-CoA (R00235, EC 6.2.1.1). Catalysed by acetyl-CoA synthetase: acs (F7D14_05880).
* 5,10-Methylenetetrahydrofolate <=> 5-Methyltetrahydrofolate. 5-Methyltetrahydrofolate + NAD+ <=> 5,10-Methylenetetrahydrofolate + NADH + H+ (R07168, EC 1.5.1.54). Catalysed by methylenetetrahydrofolate reductase (NADH): metF (F7D14_06475).
* L-Tryptophan <=> Tryptamine. L-Tryptophan <=> Tryptamine + CO2 (R00685, EC 4.1.1.105, 4.1.1.28). Catalysed by aromatic-L-amino-acid/L-tryptophan decarboxylase: F7D14_05135.
* 7,8-Dihydroneopterin 3'-triphosphate <=> 6-Pyruvoyltetrahydropterin. 7,8-Dihydroneopterin 3'-triphosphate <=> 6-Pyruvoyltetrahydropterin + Triphosphate (R04286, EC 4.2.3.12). Catalysed by 6-pyruvoyltetrahydropterin/6-carboxytetrahydropterin synthase: F7D14_06490.
* 3,4-Dehydrorhodopin <=> Anhydrorhodovibrin. 3,4-Dehydrorhodopin + S-Adenosyl-L-methionine <=> Anhydrorhodovibrin + S-Adenosyl-L-homocysteine (R07521, EC 2.1.1.210). Catalysed by demethylspheroidene O-methyltransferase: F7D14_00815.
* Hydroxyspirilloxanthin <=> Spirilloxanthin. Hydroxyspirilloxanthin + S-Adenosyl-L-methionine <=> Spirilloxanthin + S-Adenosyl-L-homocysteine (R07524, EC 2.1.1.210). Catalysed by demethylspheroidene O-methyltransferase: F7D14_00815.
* (2R)-3-Sulfolactate <=> 3-Sulfopyruvate. (2R)-3-Sulfolactate + NAD+ <=> 3-Sulfopyruvate + NADH + H+ (R07136, EC 1.1.1.37). Catalysed by malate dehydrogenase: mdh.
* Sedoheptulose 7-phosphate <=> D-glycero-beta-D-manno-Heptose 7-phosphate (R05645, EC 5.3.1.28). Catalysed by D-sedoheptulose 7-phosphate isomerase: F7D14_21605.
* 3-Oxopropanoate <=> Acetyl-CoA. 3-Oxopropanoate + CoA + NAD+ <=> Acetyl-CoA + CO2 + NADH + H+ (R00705, EC 1.2.1.18, 1.2.1.27). Catalysed by malonate-semialdehyde dehydrogenase (acetylating) / methylmalonate-semialdehyde dehydrogenase: F7D14_10380.
* 3-Oxopropanoate <=> Acetyl-CoA. 3-Oxopropanoate + CoA + NADP+ <=> Acetyl-CoA + CO2 + NADPH + H+ (R00706, EC 1.2.1.18). Catalysed by malonate-semialdehyde dehydrogenase (acetylating) / methylmalonate-semialdehyde dehydrogenase: F7D14_10380.
* Dihydroceramide <=> N-Acylsphingosine. Dihydroceramide + 2 Ferrocytochrome b5 + Oxygen + 2 H+ <=> N-Acylsphingosine + 2 Ferricytochrome b5 + 2 H2O (R06519, EC 1.14.19.17). Catalysed by sphingolipid 4-desaturase/C4-monooxygenase: F7D14_02780.
* Sarcosine <=> Glycine. Sarcosine + H2O + Oxygen <=> Glycine + Formaldehyde + Hydrogen peroxide (R00610, EC 1.5.3.1). Catalysed by sarcosine oxidase: solA (F7D14_04430).
* 8-Amino-7-(carboxyamino)nonanoate <=> Dethiobiotin. 8-Amino-7-(carboxyamino)nonanoate + ATP <=> Dethiobiotin + ADP + Orthophosphate (R12934, EC 6.3.3.3). Catalysed by dethiobiotin synthetase: bioD.
* 1'-Hydroxy-1',2'-dihydro-beta,psi-caroten-4'-one <=> Thiothece-474. 1'-Hydroxy-1',2'-dihydro-beta,psi-caroten-4'-one + S-Adenosyl-L-methionine <=> Thiothece-474 + S-Adenosyl-L-homocysteine (R12753, EC 2.1.1.210). Catalysed by demethylspheroidene O-methyltransferase: F7D14_00815.
* 1D-myo-Inositol 3-phosphate <=> myo-Inositol. 1D-myo-Inositol 3-phosphate + H2O <=> myo-Inositol + Orthophosphate (R01187, EC 3.1.3.25). Catalysed by myo-inositol-1(or 4)-monophosphatase: F7D14_12590, F7D14_16520.
* N-Acetylputrescine <=> N4-Acetylaminobutanal. N-Acetylputrescine + H2O + Oxygen <=> N4-Acetylaminobutanal + Ammonia + Hydrogen peroxide (R04025, EC 1.4.3.4). Catalysed by monoamine oxidase: F7D14_07660.
* 5-Hydroxy-L-tryptophan <=> Serotonin. 5-Hydroxy-L-tryptophan <=> Serotonin + CO2 (R02701, EC 4.1.1.28). Catalysed by aromatic-L-amino-acid/L-tryptophan decarboxylase: F7D14_05135.
* 3,4-Dihydroxy-L-phenylalanine <=> Dopamine. 3,4-Dihydroxy-L-phenylalanine <=> Dopamine + CO2 (R02080, EC 4.1.1.28). Catalysed by aromatic-L-amino-acid/L-tryptophan decarboxylase: F7D14_05135.
* L-Arginine <=> Guanidinoacetate. L-Arginine + Glycine <=> L-Ornithine + Guanidinoacetate (R00565, EC 2.1.4.1). Catalysed by glycine amidinotransferase: F7D14_01045.
* 1-Acyl-sn-glycerol 3-phosphate <=> Phosphatidate. Phosphatidate + CoA <=> 1-Acyl-sn-glycerol 3-phosphate + Acyl-CoA (R02241, EC 2.3.1.51). Catalysed by 1-acyl-sn-glycerol-3-phosphate acyltransferase: F7D14_16155.
* Sedoheptulose 7-phosphate <=> D-glycero-alpha-D-manno-Heptose 7-phosphate (R09769, EC 5.3.1.28). Catalysed by D-sedoheptulose 7-phosphate isomerase: F7D14_21605.
* Prephenate <=> Phenylpyruvate. Prephenate <=> Phenylpyruvate + H2O + CO2 (R01373, EC 4.2.1.51). Catalysed by prephenate dehydratase: F7D14_18445.
* Phenylpyruvate <=> L-Phenylalanine. L-Phenylalanine + 2-Oxoglutarate <=> Phenylpyruvate + L-Glutamate (R00694, EC 2.6.1.1, 2.6.1.9). Catalysed by aspartate aminotransferase: F7D14_16655; histidinol-phosphate aminotransferase: F7D14_12345.
* Prephenate <=> 3-(4-Hydroxyphenyl)pyruvate. Prephenate + NAD+ <=> 3-(4-Hydroxyphenyl)pyruvate + CO2 + NADH + H+ (R01728, EC 1.3.1.12). Catalysed by cyclohexadieny/prephenate dehydrogenase: F7D14_12350.
* Succinate semialdehyde <=> Succinate. Succinate semialdehyde + NAD+ + H2O <=> Succinate + NADH + H+ (R00713, EC 1.2.1.16). Catalysed by succinate-semialdehyde dehydrogenase / glutarate-semialdehyde dehydrogenase: F7D14_17415.
* Succinate semialdehyde <=> Succinate. Succinate semialdehyde + NADP+ + H2O <=> Succinate + NADPH + H+ (R00714, EC 1.2.1.16, 1.2.1.79). Catalysed by succinate-semialdehyde dehydrogenase / glutarate-semialdehyde dehydrogenase: F7D14_17415.
* L-Arogenate <=> L-Tyrosine. L-Arogenate + NAD+ <=> L-Tyrosine + CO2 + NADH + H+ (R00732, EC 1.3.1.43). Catalysed by cyclohexadieny/prephenate dehydrogenase: F7D14_12350.
* alpha-D-Glucose 6-phosphate <=> D-Glucose 1-phosphate. D-Glucose 1-phosphate <=> alpha-D-Glucose 6-phosphate (R00959, EC 5.4.2.2). Catalysed by phosphoglucomutase: F7D14_13095; phosphomannomutase / phosphoglucomutase: F7D14_14180.
* L-Arogenate <=> L-Phenylalanine. L-Arogenate <=> L-Phenylalanine + H2O + CO2 (R00691, EC 4.2.1.51). Catalysed by prephenate dehydratase: F7D14_18445.
* L-Ornithine <=> Putrescine. L-Ornithine <=> Putrescine + CO2 (R00670, EC 4.1.1.17). Catalysed by ornithine decarboxylase: F7D14_09900, F7D14_10980.
* N-Acylsphingosine <=> Glucosylceramide. UDP-glucose + N-Acylsphingosine <=> UDP + Glucosylceramide (R01497, EC 2.4.1.80). Catalysed by ceramide glucosyltransferase: F7D14_02525, F7D14_10295.
* Hexadecanoic acid <=> Palmitoyl-CoA. ATP + Hexadecanoic acid + CoA <=> AMP + Palmitoyl-CoA + Diphosphate (R01280, EC 6.2.1.3). Catalysed by long-chain-fatty-acid---CoA ligase: F7D14_03035.
* Ubiquinone + NADH + H+ => Ubiquinol + NAD+. Ubiquinone + NADH + H+ + 4 H+ <=> Ubiquinol + NAD+ + 4 H+ (R11945, EC 7.1.1.2). Catalysed by NADH-quinone oxidoreductase subunit A: F7D14_19360; NADH-quinone oxidoreductase subunit B: F7D14_19355; NADH-quinone oxidoreductase subunit C: F7D14_19350; NADH-quinone oxidoreductase subunit D: F7D14_07465, F7D14_19340; NADH-quinone oxidoreductase subunit E: nuoE (F7D14_19330); NADH-quinone oxidoreductase subunit F: nuoF (F7D14_19325); NADH-quinone oxidoreductase subunit G: F7D14_19320; NADH-quinone oxidoreductase subunit H: nuoH (F7D14_19315); NADH-quinone oxidoreductase subunit I: nuoI (F7D14_19310); NADH-quinone oxidoreductase subunit J: F7D14_19305; NADH-quinone oxidoreductase subunit K: nuoK (F7D14_19300); NADH-quinone oxidoreductase subunit L: nuoL (F7D14_19295); NADH-quinone oxidoreductase subunit M: F7D14_19290; NADH-quinone oxidoreductase subunit N: nuoN (F7D14_19285).
* D-Ribose 5-phosphate <=> 5-Phospho-alpha-D-ribose 1-diphosphate. ATP + D-Ribose 5-phosphate <=> AMP + 5-Phospho-alpha-D-ribose 1-diphosphate (R01049, EC 2.7.6.1). Catalysed by ribose-phosphate pyrophosphokinase: F7D14_03745, F7D14_18985.
* 2-Oxoadipate <=> Glutaryl-CoA. 2-Oxoadipate + CoA + NAD+ <=> Glutaryl-CoA + CO2 + NADH + H+ (R01933, EC 1.2.1.-). Catalysed by dihydrolipoyl dehydrogenase: lpdA, F7D14_02350; 2-oxoglutarate dehydrogenase E2 component (dihydrolipoamide succinyltransferase): odhB.
* 6-Deoxy-6-sulfo-D-fructose <=> 6-Deoxy-6-sulfo-D-fructose 1-phosphate. ATP + 6-Deoxy-6-sulfo-D-fructose <=> ADP + 6-Deoxy-6-sulfo-D-fructose 1-phosphate (R10970, EC 2.7.1.184). Catalysed by sulfofructose kinase: F7D14_18165.
* Malonyl-[acyl-carrier protein] + Hexadecanoyl-[acp] <=> 3-Oxostearoyl-[acp]. Hexadecanoyl-[acp] + Malonyl-[acyl-carrier protein] <=> 3-Oxostearoyl-[acp] + Acyl-carrier protein + CO2 (R07762, EC 2.3.1.179, 2.3.1.41). Catalysed by 3-oxoacyl-[acyl-carrier-protein] synthase I: fabB; 3-oxoacyl-[acyl-carrier-protein] synthase II: fabF.
* 3-Oxostearoyl-[acp] <=> (3R)-3-Hydroxyoctadecanoyl-[acyl-carrier protein]. 3-Oxostearoyl-[acp] + NADPH + H+ <=> (3R)-3-Hydroxyoctadecanoyl-[acyl-carrier protein] + NADP+ (R07763, EC 1.1.1.100). Catalysed by 3-oxoacyl-[acyl-carrier protein] reductase: fabG, F7D14_08140, F7D14_14135.
* (3R)-3-Hydroxyoctadecanoyl-[acyl-carrier protein] <=> (2E)-Octadecenoyl-[acp]. (3R)-3-Hydroxyoctadecanoyl-[acyl-carrier protein] <=> (2E)-Octadecenoyl-[acp] + H2O (R07764, EC 2.3.1.-, 4.2.1.-). Catalysed by 3-hydroxyacyl-[acyl-carrier-protein] dehydratase: fabZ.
* (2E)-Octadecenoyl-[acp] <=> Octadecanoyl-[acyl-carrier protein]. (2E)-Octadecenoyl-[acp] + NADH + H+ <=> Octadecanoyl-[acyl-carrier protein] + NAD+ (R07765, EC 1.3.1.9). Catalysed by enoyl-[acyl-carrier protein] reductase I: fabI.
* Retinol <=> Retinal. Retinol + NAD+ <=> Retinal + NADH + H+ (R02124, EC 1.1.1.1). Catalysed by alcohol dehydrogenase, propanol-preferring: F7D14_02650.
* Pantetheine 4'-phosphate <=> Dephospho-CoA. Dephospho-CoA + H2O <=> Pantetheine 4'-phosphate + AMP (R03036, EC 3.6.1.9). Catalysed by nucleoside triphosphate diphosphatase: mazG (F7D14_15585).
* Butanoyl-CoA <=> Acetoacetyl-CoA. Butanoyl-CoA + Acetoacetate <=> Butanoic acid + Acetoacetyl-CoA (R01365, EC 2.8.3.9). Catalysed by acetate CoA/acetoacetate CoA-transferase alpha subunit: F7D14_09880; acetate CoA/acetoacetate CoA-transferase beta subunit: F7D14_09885.
* Acetoacetyl-CoA <=> Acetoacetate. Acetoacetyl-CoA + Acetate <=> Acetoacetate + Acetyl-CoA (R01359, EC 2.8.3.8). Catalysed by acetate CoA/acetoacetate CoA-transferase alpha subunit: F7D14_09880; acetate CoA/acetoacetate CoA-transferase beta subunit: F7D14_09885.
* Acetoacetyl-CoA <=> (S)-3-Hydroxybutanoyl-CoA. (S)-3-Hydroxybutanoyl-CoA + NADP+ <=> Acetoacetyl-CoA + NADPH + H+ (R01976, EC 1.1.1.157). Catalysed by 3-hydroxybutyryl-CoA dehydrogenase: F7D14_06155.
* (S)-3-Hydroxybutanoyl-CoA <=> (R)-3-Hydroxybutanoyl-CoA (R03276, EC 5.1.2.3). Catalysed by 3-hydroxyacyl-CoA dehydrogenase / enoyl-CoA hydratase / 3-hydroxybutyryl-CoA epimerase: F7D14_10560.
* (R)-3-Hydroxybutanoyl-CoA <=> Poly-beta-hydroxybutyrate. n (R)-3-Hydroxybutanoyl-CoA <=> Poly-beta-hydroxybutyrate + n CoA (R04254, EC 2.3.1.304). Catalysed by poly[(R)-3-hydroxyalkanoate] polymerase subunit PhaC: F7D14_03740, F7D14_03750, phaC (F7D14_11340).
* Poly-beta-hydroxybutyrate <=> (R)-3-((R)-3-Hydroxybutanoyloxy)butanoate. Poly-beta-hydroxybutyrate + H2O <=> Poly[(R)-3-hydroxybutanoate]x + (R)-3-((R)-3-Hydroxybutanoyloxy)butanoate (R05118, EC 3.1.1.75). Catalysed by poly(3-hydroxybutyrate) depolymerase: F7D14_02330, phaZ (F7D14_13565).
* Propanoyl-CoA <=> Propanoyl phosphate. Propanoyl-CoA + Orthophosphate <=> Propanoyl phosphate + CoA (R00921, EC 2.3.1.8). Catalysed by phosphate acetyltransferase: F7D14_08835, F7D14_11465.
* Propanoyl-CoA <=> Enzyme N6-(S-propyldihydrolipoyl)lysine. Propanoyl-CoA + Enzyme N6-(dihydrolipoyl)lysine <=> CoA + Enzyme N6-(S-propyldihydrolipoyl)lysine (R10998, EC 2.3.1.168). Catalysed by 2-oxoisovalerate dehydrogenase E2 component (dihydrolipoyl transacylase): F7D14_10465.
* 2,5-Dichloro-4-oxohex-2-enedioate <=> 2,5-Dichloro-carboxymethylenebut-2-en-4-olide. 2,5-Dichloro-carboxymethylenebut-2-en-4-olide + H2O <=> 2,5-Dichloro-4-oxohex-2-enedioate (R06835, EC 3.1.1.45). Catalysed by carboxymethylenebutenolidase: F7D14_10085, F7D14_11910.
* L-Glutamate <=> L-Glutamine. L-Glutamine + H2O <=> L-Glutamate + Ammonia (R00256, EC 3.5.1.2, 6.3.5.5). Catalysed by carbamoyl-phosphate synthase large subunit: carB; carbamoyl-phosphate synthase small subunit: carA; phosphoribosylformylglycinamidine synthase subunit PurQ / glutaminase: purQ.
* L-Glutamate <=> D-Glutamate (R00260, EC 5.1.1.3). Catalysed by glutamate racemase: F7D14_03330.
* 2-Oxoglutarate <=> L-Glutamate. 2 L-Glutamate + NADP+ <=> L-Glutamine + 2-Oxoglutarate + NADPH + H+ (R00114, EC 1.4.1.13). Catalysed by glutamate synthase (NADPH) small chain: F7D14_16430.
* L-Glutamate <=> (S)-1-Pyrroline-5-carboxylate. (S)-1-Pyrroline-5-carboxylate + NAD+ + 2 H2O <=> L-Glutamate + NADH + H+ (R00707, EC 1.2.1.88). Catalysed by RHH-type transcriptional regulator, proline utilization regulon repressor / proline dehydrogenase / delta 1-pyrroline-5-carboxylate dehydrogenase: putA.
* 2-Oxoglutarate <=> L-Glutamate. L-Glutamate + NAD+ + H2O <=> 2-Oxoglutarate + Ammonia + NADH + H+ (R00243, EC 1.4.1.2, 1.4.1.3). Catalysed by glutamate dehydrogenase (NAD(P)+): F7D14_10450; glutamate dehydrogenase: F7D14_04385.
* (4R)-4-Hydroxy-2-oxoglutarate <=> L-erythro-4-Hydroxyglutamate. L-erythro-4-Hydroxyglutamate + 2-Oxoglutarate <=> (4R)-4-Hydroxy-2-oxoglutarate + L-Glutamate (R05052, EC 2.6.1.1). Catalysed by aspartate aminotransferase: F7D14_16655.
* L-erythro-4-Hydroxyglutamate <=> L-1-Pyrroline-3-hydroxy-5-carboxylate. L-1-Pyrroline-3-hydroxy-5-carboxylate + NAD+ + 2 H2O <=> L-erythro-4-Hydroxyglutamate + NADH + H+ (R04444, EC 1.2.1.88). Catalysed by RHH-type transcriptional regulator, proline utilization regulon repressor / proline dehydrogenase / delta 1-pyrroline-5-carboxylate dehydrogenase: putA.
* L-erythro-4-Hydroxyglutamate <=> L-1-Pyrroline-3-hydroxy-5-carboxylate. L-1-Pyrroline-3-hydroxy-5-carboxylate + NADP+ + 2 H2O <=> L-erythro-4-Hydroxyglutamate + NADPH + H+ (R04445, EC 1.2.1.88). Catalysed by RHH-type transcriptional regulator, proline utilization regulon repressor / proline dehydrogenase / delta 1-pyrroline-5-carboxylate dehydrogenase: putA.
* L-erythro-4-Hydroxyglutamate <=> L-4-Hydroxyglutamate semialdehyde. L-erythro-4-Hydroxyglutamate + NADH + H+ <=> L-4-Hydroxyglutamate semialdehyde + NAD+ + H2O (R05051, EC 1.2.1.88). Catalysed by RHH-type transcriptional regulator, proline utilization regulon repressor / proline dehydrogenase / delta 1-pyrroline-5-carboxylate dehydrogenase: putA.
* (4R)-4-Hydroxy-2-oxoglutarate <=> L-erythro-4-Hydroxyglutamate. D-Aspartate + (4R)-4-Hydroxy-2-oxoglutarate <=> Oxaloacetate + L-erythro-4-Hydroxyglutamate (R05053, EC 2.6.1.21). Catalysed by D-alanine transaminase: F7D14_15000.
* Glyoxylate <=> Glycolate. Glycolate + Acceptor <=> Glyoxylate + Reduced acceptor (R00476, EC 1.1.99.14). Catalysed by glycolate dehydrogenase FAD-linked subunit: F7D14_01195; glycolate dehydrogenase FAD-binding subunit: glcE; glycolate dehydrogenase iron-sulfur subunit: glcF.
* L-Serine + Glyoxylate <=> Glycine + Hydroxypyruvate. L-Serine + Pyruvate <=> Hydroxypyruvate + L-Alanine (R00585, EC 2.6.1.51). Catalysed by alanine-glyoxylate transaminase / serine-glyoxylate transaminase / serine-pyruvate transaminase: F7D14_09140.
* Ammonia <=> Hydroxylamine. Ammonia + NAD+ + H2O <=> Hydroxylamine + NADH + H+ (R00143, EC 1.7.99.1). Catalysed by hydroxylamine reductase: hcp (F7D14_18060).
* Pyruvate <=> (S)-Lactate. (S)-Lactate + 2 Ferricytochrome c <=> Pyruvate + 2 Ferrocytochrome c + 2 H+ (R00196, EC 1.1.2.3). Catalysed by L-lactate dehydrogenase (cytochrome): lldD (F7D14_01395).
* Acetate <=> Acetyl adenylate. ATP + Acetate <=> Diphosphate + Acetyl adenylate (R00316, EC 6.2.1.1). Catalysed by acetyl-CoA synthetase: acs.
* Acetyl adenylate <=> Acetyl-CoA. Acetyl adenylate + CoA <=> AMP + Acetyl-CoA (R00236, EC 6.2.1.1). Catalysed by acetyl-CoA synthetase: acs.
* alpha-D-Ribose 1,2-cyclic phosphate 5-phosphate <=> D-Ribose 1,5-bisphosphate. alpha-D-Ribose 1,2-cyclic phosphate 5-phosphate + H2O <=> D-Ribose 1,5-bisphosphate (R10205, EC 3.1.4.55). Catalysed by phosphoribosyl 1,2-cyclic phosphate phosphodiesterase: F7D14_15565.
* (S)-Lactate <=> Lactoyl-CoA. Lactoyl-CoA + Propanoate <=> (S)-Lactate + Propanoyl-CoA (R01449, EC 2.8.3.1). Catalysed by propionate CoA-transferase: F7D14_06485.
* Acetyl phosphate <=> Acetate. Acetyl phosphate + H2O <=> Acetate + Orthophosphate (R00317, EC 3.6.1.7). Catalysed by acylphosphatase: F7D14_00725, F7D14_08020.
* Pyruvate <=> Acetyl-CoA. Pyruvate + CoA + NAD+ <=> Acetyl-CoA + CO2 + NADH + H+ (R00209, EC 1.2.1.104). Catalysed by pyruvate dehydrogenase E1 component subunit alpha: pdhA (F7D14_15395); pyruvate dehydrogenase E1 component subunit beta: F7D14_15400; dihydrolipoyl dehydrogenase: lpdA, F7D14_02350; pyruvate dehydrogenase E2 component (dihydrolipoyllysine-residue acetyltransferase): F7D14_15405.
* Pyruvate <=> L-Cysteine. L-Cysteine + H2O <=> Hydrogen sulfide + Pyruvate + Ammonia (R00782, EC 4.4.1.13). Catalysed by cysteine-S-conjugate beta-lyase: metC.
* L-Cystine <=> Thiocysteine. L-Cystine + H2O <=> Pyruvate + Ammonia + Thiocysteine (R02408, EC 4.4.1.13). Catalysed by cysteine-S-conjugate beta-lyase: metC.
* L-Cysteate <=> 3-Sulfopyruvate. L-Cysteate + 2-Oxoglutarate <=> 3-Sulfopyruvate + L-Glutamate (R02433, EC 2.6.1.1). Catalysed by aspartate aminotransferase: F7D14_16655.
* Pyruvate <=> D-Alanine. D-Alanine + 2-Oxoglutarate <=> Pyruvate + D-Glutamate (R01148, EC 2.6.1.21). Catalysed by D-alanine transaminase: F7D14_15000.
* D-Alanine <=> D-Alanyl-D-alanine. ATP + 2 D-Alanine <=> ADP + Orthophosphate + D-Alanyl-D-alanine (R01150, EC 6.3.2.4). Catalysed by D-alanine-D-alanine ligase: F7D14_08760, F7D14_13010.
* Pyruvate <=> D-Alanine. D-Amino acid + Pyruvate <=> 2-Oxo acid + D-Alanine (R01344, EC 2.6.1.21). Catalysed by D-alanine transaminase: F7D14_15000.

Name of this pathway: Metabolic pathways - Methylocystis parvus
KEGG pathway mpar01100
